Lysophosphatidylcholine acyltransferase 2 (gene LPCAT2, UniProt Q7L5N7, HMDBP07290, locus 16q12.2); also called 1-acylglycerophosphocholine O-acyltransferase, 1-alkylglycerophosphocholine O-acetyltransferase, Acetyl-CoA:lyso-PAF acetyltransferase, Acetyl-CoA:lyso-platelet-activating factor acetyltransferase, Acyltransferase-like 1, LPC acyltransferase 2, LPCAT-2, Lyso-PAF acetyltransferase, LysoPAFAT, LysoPC acyltransferase 2 (part 9 of 10)

Organism: Homo sapiens

Associated metabolites
PC(24:0/LTE4); PC(24:0/PGD1); PC(24:0/PGD2); PC(24:0/PGE1); PC(24:0/PGE2); PC(24:0/PGF1alpha); PC(24:0/PGF2alpha); PC(24:0/PGJ2); PC(24:0/TXB2); PC(24:1(15Z)/18:1(12Z)-2OH(9,10)); PC(24:1(15Z)/18:1(12Z)-O(9S,10R)); PC(24:1(15Z)/18:1(9Z)-O(12,13)); PC(24:1(15Z)/18:2(10E,12Z)+=O(9)); PC(24:1(15Z)/18:2(9Z,11E)+=O(13)); PC(24:1(15Z)/18:3(10,12,15)-OH(9)); PC(24:1(15Z)/18:3(9,11,15)-OH(13)); PC(24:1(15Z)/20:3(5Z,11Z,14Z)-O(8,9)); PC(24:1(15Z)/20:3(5Z,8Z,11Z)-O(14R,15S)); PC(24:1(15Z)/20:3(5Z,8Z,14Z)-O(11S,12R)); PC(24:1(15Z)/20:3(6,8,11)-OH(5)); PC(24:1(15Z)/20:3(8Z,11Z,14Z)-2OH(5,6)); PC(24:1(15Z)/20:3(8Z,11Z,14Z)-O(5,6)); PC(24:1(15Z)/20:4(5E,8Z,12Z,14Z)-OH(11R)); PC(24:1(15Z)/20:4(5Z,7E,11Z,14Z)-OH(9)); PC(24:1(15Z)/20:4(5Z,8Z,10E,14Z)-OH(12S)); PC(24:1(15Z)/20:4(5Z,8Z,11Z,13E)+=O(15)); PC(24:1(15Z)/20:4(5Z,8Z,11Z,13E)-OH(15S)); PC(24:1(15Z)/20:4(5Z,8Z,11Z,14Z)-OH(16R)); PC(24:1(15Z)/20:4(5Z,8Z,11Z,14Z)-OH(17)); PC(24:1(15Z)/20:4(5Z,8Z,11Z,14Z)-OH(18R)); PC(24:1(15Z)/20:4(5Z,8Z,11Z,14Z)-OH(19S)); PC(24:1(15Z)/20:4(5Z,8Z,11Z,14Z)-OH(20)); PC(24:1(15Z)/20:4(6E,8Z,11Z,13E)-2OH(5S,15S)); PC(24:1(15Z)/20:4(6E,8Z,11Z,14Z)+=O(5)); PC(24:1(15Z)/20:4(6E,8Z,11Z,14Z)-OH(5S)); PC(24:1(15Z)/20:4(6Z,8E,10E,14Z)-2OH(5S,12R)); PC(24:1(15Z)/20:4(7E,9E,11Z,13E)-3OH(5S,6R,15S)); PC(24:1(15Z)/20:4(8Z,11Z,14Z,17Z)-2OH(5S,6R)); PC(24:1(15Z)/20:5(5Z,8Z,10E,14Z,17Z)-OH(12)); PC(24:1(15Z)/20:5(5Z,8Z,11Z,14Z,16E)-OH(18)); PC(24:1(15Z)/20:5(5Z,8Z,11Z,14Z,16E)-OH(18R)); PC(24:1(15Z)/20:5(6E,8Z,11Z,14Z,17Z)-OH(5)); PC(24:1(15Z)/20:5(7Z,9Z,11E,13E,17Z)-3OH(5,6,15)); PC(24:1(15Z)/22:5(4Z,7Z,10Z,13Z,19Z)-O(16,17)); PC(24:1(15Z)/22:6(4Z,7Z,10Z,12E,16Z,19Z)-OH(14)); PC(24:1(15Z)/22:6(4Z,7Z,10Z,13E,15E,19Z)-OH(17)); PC(24:1(15Z)/22:6(4Z,7Z,11E,13Z,15E,19Z)-2OH(10S,17)); PC(24:1(15Z)/22:6(4Z,8Z,10Z,13Z,16Z,19Z)-OH(7)); PC(24:1(15Z)/22:6(5Z,7Z,10Z,13Z,16Z,19Z)-OH(4)); PC(24:1(15Z)/22:6(5Z,8E,10Z,13Z,15E,19Z)-2OH(7S, 17S)); PC(24:1(15Z)/5-iso PGF2VI); PC(24:1(15Z)/6 keto-PGF1alpha); PC(24:1(15Z)/LTE4); PC(24:1(15Z)/PGD1); PC(24:1(15Z)/PGD2); PC(24:1(15Z)/PGE1); PC(24:1(15Z)/PGE2); PC(24:1(15Z)/PGF1alpha); PC(24:1(15Z)/PGF2alpha); PC(24:1(15Z)/PGJ2); PC(24:1(15Z)/TXB2); PC(2:0/18:1(12Z)-2OH(9,10)); PC(2:0/18:1(12Z)-O(9S,10R)); PC(2:0/18:1(9Z)-O(12,13)); PC(2:0/18:2(10E,12Z)+=O(9)); PC(2:0/18:2(9Z,11E)+=O(13)); PC(2:0/18:3(10,12,15)-OH(9)); PC(2:0/18:3(9,11,15)-OH(13)); PC(2:0/20:3(5Z,11Z,14Z)-O(8,9)); PC(2:0/20:3(5Z,8Z,11Z)-O(14R,15S)); PC(2:0/20:3(5Z,8Z,14Z)-O(11S,12R)); PC(2:0/20:3(6,8,11)-OH(5)); PC(2:0/20:3(8Z,11Z,14Z)-2OH(5,6)); PC(2:0/20:3(8Z,11Z,14Z)-O(5,6)); PC(2:0/20:4(5E,8Z,12Z,14Z)-OH(11R)); PC(2:0/20:4(5Z,7E,11Z,14Z)-OH(9)); PC(2:0/20:4(5Z,8Z,10E,14Z)-OH(12S)); PC(2:0/20:4(5Z,8Z,11Z,13E)+=O(15)); PC(2:0/20:4(5Z,8Z,11Z,13E)-OH(15S)); PC(2:0/20:4(5Z,8Z,11Z,14Z)-OH(16R)); PC(2:0/20:4(5Z,8Z,11Z,14Z)-OH(17)); PC(2:0/20:4(5Z,8Z,11Z,14Z)-OH(18R)); PC(2:0/20:4(5Z,8Z,11Z,14Z)-OH(19S)); PC(2:0/20:4(5Z,8Z,11Z,14Z)-OH(20)); PC(2:0/20:4(6E,8Z,11Z,13E)-2OH(5S,15S)); PC(2:0/20:4(6E,8Z,11Z,14Z)+=O(5)); PC(2:0/20:4(6E,8Z,11Z,14Z)-OH(5S)); PC(2:0/20:4(6Z,8E,10E,14Z)-2OH(5S,12R)); PC(2:0/20:4(7E,9E,11Z,13E)-3OH(5S,6R,15S)); PC(2:0/20:4(8Z,11Z,14Z,17Z)-2OH(5S,6R)); PC(2:0/20:5(5Z,8Z,10E,14Z,17Z)-OH(12)); PC(2:0/20:5(5Z,8Z,11Z,14Z,16E)-OH(18)); PC(2:0/20:5(5Z,8Z,11Z,14Z,16E)-OH(18R)); PC(2:0/20:5(6E,8Z,11Z,14Z,17Z)-OH(5)); PC(2:0/20:5(7Z,9Z,11E,13E,17Z)-3OH(5,6,15)); PC(2:0/22:5(4Z,7Z,10Z,13Z,19Z)-O(16,17)); PC(2:0/22:6(4Z,7Z,10Z,12E,16Z,19Z)-OH(14)); PC(2:0/22:6(4Z,7Z,10Z,13E,15E,19Z)-OH(17)); PC(2:0/22:6(4Z,7Z,11E,13Z,15E,19Z)-2OH(10S,17)); PC(2:0/22:6(4Z,8Z,10Z,13Z,16Z,19Z)-OH(7)); PC(2:0/22:6(5Z,7Z,10Z,13Z,16Z,19Z)-OH(4)); PC(2:0/22:6(5Z,8E,10Z,13Z,15E,19Z)-2OH(7S, 17S)); PC(2:0/5-iso PGF2VI); PC(2:0/6 keto-PGF1alpha); PC(2:0/LTE4); PC(2:0/PGD1); PC(2:0/PGD2); PC(2:0/PGE1); PC(2:0/PGE2); PC(2:0/PGF1alpha); PC(2:0/PGF2alpha); PC(2:0/PGJ2); PC(2:0/TXB2); PC(5-iso PGF2VI/14:0); PC(5-iso PGF2VI/14:1(9Z)); PC(5-iso PGF2VI/15:0); PC(5-iso PGF2VI/16:0); PC(5-iso PGF2VI/16:1(9Z)); PC(5-iso PGF2VI/17:0); PC(5-iso PGF2VI/18:0); PC(5-iso PGF2VI/18:1(11Z)); PC(5-iso PGF2VI/18:1(9Z)); PC(5-iso PGF2VI/18:2(9Z,12Z)); PC(5-iso PGF2VI/18:3(6Z,9Z,12Z)); PC(5-iso PGF2VI/18:3(9Z,12Z,15Z)); PC(5-iso PGF2VI/18:4(6Z,9Z,12Z,15Z)); PC(5-iso PGF2VI/20:0); PC(5-iso PGF2VI/20:1(11Z)); PC(5-iso PGF2VI/20:2(11Z,14Z)); PC(5-iso PGF2VI/20:3(5Z,8Z,11Z)); PC(5-iso PGF2VI/20:3(8Z,11Z,14Z)); PC(5-iso PGF2VI/20:4(5Z,8Z,11Z,14Z)); PC(5-iso PGF2VI/20:4(8Z,11Z,14Z,17Z)); PC(5-iso PGF2VI/20:5(5Z,8Z,11Z,14Z,17Z)); PC(5-iso PGF2VI/22:0); PC(5-iso PGF2VI/22:1(13Z)); PC(5-iso PGF2VI/22:2(13Z,16Z)); PC(5-iso PGF2VI/22:3(10Z,13Z,16Z)); PC(5-iso PGF2VI/22:4(7Z,10Z,13Z,16Z)); PC(5-iso PGF2VI/22:5(4Z,7Z,10Z,13Z,16Z)); PC(5-iso PGF2VI/22:5(7Z,10Z,13Z,16Z,19Z)); PC(5-iso PGF2VI/22:6(4Z,7Z,10Z,13Z,16Z,19Z)); PC(5-iso PGF2VI/24:0); PC(5-iso PGF2VI/24:1(15Z)); PC(5-iso PGF2VI/2:0); PC(5-iso PGF2VI/DiMe(11,3)); PC(5-iso PGF2VI/DiMe(11,5)); PC(5-iso PGF2VI/DiMe(13,5)); PC(5-iso PGF2VI/DiMe(9,3)); PC(5-iso PGF2VI/DiMe(9,5)); PC(5-iso PGF2VI/P-16:0); PC(5-iso PGF2VI/P-18:0); PC(5-iso PGF2VI/P-18:1(11Z)); PC(5-iso PGF2VI/P-18:1(9Z)); PC(6 keto-PGF1alpha/14:0); PC(6 keto-PGF1alpha/14:1(9Z)); PC(6 keto-PGF1alpha/15:0); PC(6 keto-PGF1alpha/16:0); PC(6 keto-PGF1alpha/16:1(9Z)); PC(6 keto-PGF1alpha/17:0); PC(6 keto-PGF1alpha/18:0); PC(6 keto-PGF1alpha/18:1(11Z)); PC(6 keto-PGF1alpha/18:1(9Z)); PC(6 keto-PGF1alpha/18:2(9Z,12Z)); PC(6 keto-PGF1alpha/18:3(6Z,9Z,12Z)); PC(6 keto-PGF1alpha/18:3(9Z,12Z,15Z)); PC(6 keto-PGF1alpha/18:4(6Z,9Z,12Z,15Z)); PC(6 keto-PGF1alpha/20:0); PC(6 keto-PGF1alpha/20:1(11Z)); PC(6 keto-PGF1alpha/20:2(11Z,14Z)); PC(6 keto-PGF1alpha/20:3(5Z,8Z,11Z)); PC(6 keto-PGF1alpha/20:3(8Z,11Z,14Z)); PC(6 keto-PGF1alpha/20:4(5Z,8Z,11Z,14Z)); PC(6 keto-PGF1alpha/20:4(8Z,11Z,14Z,17Z)); PC(6 keto-PGF1alpha/20:5(5Z,8Z,11Z,14Z,17Z)); PC(6 keto-PGF1alpha/22:0); PC(6 keto-PGF1alpha/22:1(13Z)); PC(6 keto-PGF1alpha/22:2(13Z,16Z)); PC(6 keto-PGF1alpha/22:3(10Z,13Z,16Z)); PC(6 keto-PGF1alpha/22:4(7Z,10Z,13Z,16Z)); PC(6 keto-PGF1alpha/22:5(4Z,7Z,10Z,13Z,16Z)); PC(6 keto-PGF1alpha/22:5(7Z,10Z,13Z,16Z,19Z)); PC(6 keto-PGF1alpha/22:6(4Z,7Z,10Z,13Z,16Z,19Z)); PC(6 keto-PGF1alpha/24:0); PC(6 keto-PGF1alpha/24:1(15Z)); PC(6 keto-PGF1alpha/2:0); PC(6 keto-PGF1alpha/DiMe(11,3)); PC(6 keto-PGF1alpha/DiMe(11,5)); PC(6 keto-PGF1alpha/DiMe(13,5)); PC(6 keto-PGF1alpha/DiMe(9,3)); PC(6 keto-PGF1alpha/DiMe(9,5)); PC(6 keto-PGF1alpha/P-16:0); PC(6 keto-PGF1alpha/P-18:0); PC(6 keto-PGF1alpha/P-18:1(11Z)); PC(6 keto-PGF1alpha/P-18:1(9Z)); PC(6:2(3E,5E)/14:2(11E,13E)); PC(DiMe(11,3)/18:1(12Z)-2OH(9,10)); PC(DiMe(11,3)/18:1(12Z)-O(9S,10R)); PC(DiMe(11,3)/18:1(9Z)-O(12,13)); PC(DiMe(11,3)/18:2(10E,12Z)+=O(9)); PC(DiMe(11,3)/18:2(9Z,11E)+=O(13)); PC(DiMe(11,3)/18:3(10,12,15)-OH(9)); PC(DiMe(11,3)/18:3(9,11,15)-OH(13)); PC(DiMe(11,3)/20:3(5Z,11Z,14Z)-O(8,9)); PC(DiMe(11,3)/20:3(5Z,8Z,11Z)-O(14R,15S)); PC(DiMe(11,3)/20:3(5Z,8Z,14Z)-O(11S,12R)); PC(DiMe(11,3)/20:3(6,8,11)-OH(5)); PC(DiMe(11,3)/20:3(8Z,11Z,14Z)-2OH(5,6)); PC(DiMe(11,3)/20:3(8Z,11Z,14Z)-O(5,6)); PC(DiMe(11,3)/20:4(5E,8Z,12Z,14Z)-OH(11R)); PC(DiMe(11,3)/20:4(5Z,7E,11Z,14Z)-OH(9)); PC(DiMe(11,3)/20:4(5Z,8Z,10E,14Z)-OH(12S)); PC(DiMe(11,3)/20:4(5Z,8Z,11Z,13E)+=O(15)); PC(DiMe(11,3)/20:4(5Z,8Z,11Z,13E)-OH(15S)); PC(DiMe(11,3)/20:4(5Z,8Z,11Z,14Z)-OH(16R)); PC(DiMe(11,3)/20:4(5Z,8Z,11Z,14Z)-OH(17)); PC(DiMe(11,3)/20:4(5Z,8Z,11Z,14Z)-OH(18R)); PC(DiMe(11,3)/20:4(5Z,8Z,11Z,14Z)-OH(19S)); PC(DiMe(11,3)/20:4(5Z,8Z,11Z,14Z)-OH(20)); PC(DiMe(11,3)/20:4(6E,8Z,11Z,13E)-2OH(5S,15S)); PC(DiMe(11,3)/20:4(6E,8Z,11Z,14Z)+=O(5)); PC(DiMe(11,3)/20:4(6E,8Z,11Z,14Z)-OH(5S)); PC(DiMe(11,3)/20:4(6Z,8E,10E,14Z)-2OH(5S,12R)); PC(DiMe(11,3)/20:4(7E,9E,11Z,13E)-3OH(5S,6R,15S)); PC(DiMe(11,3)/20:4(8Z,11Z,14Z,17Z)-2OH(5S,6R)); PC(DiMe(11,3)/20:5(5Z,8Z,10E,14Z,17Z)-OH(12)); PC(DiMe(11,3)/20:5(5Z,8Z,11Z,14Z,16E)-OH(18)); PC(DiMe(11,3)/20:5(5Z,8Z,11Z,14Z,16E)-OH(18R)); PC(DiMe(11,3)/20:5(6E,8Z,11Z,14Z,17Z)-OH(5)); PC(DiMe(11,3)/20:5(7Z,9Z,11E,13E,17Z)-3OH(5,6,15)); PC(DiMe(11,3)/22:5(4Z,7Z,10Z,13Z,19Z)-O(16,17)); PC(DiMe(11,3)/22:6(4Z,7Z,10Z,12E,16Z,19Z)-OH(14)); PC(DiMe(11,3)/22:6(4Z,7Z,10Z,13E,15E,19Z)-OH(17)); PC(DiMe(11,3)/22:6(4Z,7Z,11E,13Z,15E,19Z)-2OH(10S,17)); PC(DiMe(11,3)/22:6(4Z,8Z,10Z,13Z,16Z,19Z)-OH(7)); PC(DiMe(11,3)/22:6(5Z,7Z,10Z,13Z,16Z,19Z)-OH(4)); PC(DiMe(11,3)/22:6(5Z,8E,10Z,13Z,15E,19Z)-2OH(7S, 17S)); PC(DiMe(11,3)/5-iso PGF2VI); PC(DiMe(11,3)/6 keto-PGF1alpha); PC(DiMe(11,3)/DiMe(11,3)); PC(DiMe(11,3)/DiMe(11,5)); PC(DiMe(11,3)/DiMe(13,5)); PC(DiMe(11,3)/DiMe(9,3)); PC(DiMe(11,3)/DiMe(9,5)); PC(DiMe(11,3)/LTE4); PC(DiMe(11,3)/MonoMe(11,3)); PC(DiMe(11,3)/MonoMe(11,5)); PC(DiMe(11,3)/MonoMe(13,5)); PC(DiMe(11,3)/MonoMe(9,5)); PC(DiMe(11,3)/PGD1); PC(DiMe(11,3)/PGD2); PC(DiMe(11,3)/PGE1); PC(DiMe(11,3)/PGE2); PC(DiMe(11,3)/PGF1alpha); PC(DiMe(11,3)/PGF2alpha); PC(DiMe(11,3)/PGJ2); PC(DiMe(11,3)/TXB2); PC(DiMe(11,5)/18:1(12Z)-2OH(9,10)); PC(DiMe(11,5)/18:1(12Z)-O(9S,10R)); PC(DiMe(11,5)/18:1(9Z)-O(12,13)); PC(DiMe(11,5)/18:2(10E,12Z)+=O(9)); PC(DiMe(11,5)/18:2(9Z,11E)+=O(13)); PC(DiMe(11,5)/18:3(10,12,15)-OH(9)); PC(DiMe(11,5)/18:3(9,11,15)-OH(13)); PC(DiMe(11,5)/20:3(5Z,11Z,14Z)-O(8,9)); PC(DiMe(11,5)/20:3(5Z,8Z,11Z)-O(14R,15S)); PC(DiMe(11,5)/20:3(5Z,8Z,14Z)-O(11S,12R)); PC(DiMe(11,5)/20:3(6,8,11)-OH(5)); PC(DiMe(11,5)/20:3(8Z,11Z,14Z)-2OH(5,6)); PC(DiMe(11,5)/20:3(8Z,11Z,14Z)-O(5,6)); PC(DiMe(11,5)/20:4(5E,8Z,12Z,14Z)-OH(11R)); PC(DiMe(11,5)/20:4(5Z,7E,11Z,14Z)-OH(9)); PC(DiMe(11,5)/20:4(5Z,8Z,10E,14Z)-OH(12S)); PC(DiMe(11,5)/20:4(5Z,8Z,11Z,13E)+=O(15)); PC(DiMe(11,5)/20:4(5Z,8Z,11Z,13E)-OH(15S)); PC(DiMe(11,5)/20:4(5Z,8Z,11Z,14Z)-OH(16R)); PC(DiMe(11,5)/20:4(5Z,8Z,11Z,14Z)-OH(17)); PC(DiMe(11,5)/20:4(5Z,8Z,11Z,14Z)-OH(18R)); PC(DiMe(11,5)/20:4(5Z,8Z,11Z,14Z)-OH(19S)); PC(DiMe(11,5)/20:4(5Z,8Z,11Z,14Z)-OH(20)); PC(DiMe(11,5)/20:4(6E,8Z,11Z,13E)-2OH(5S,15S)); PC(DiMe(11,5)/20:4(6E,8Z,11Z,14Z)+=O(5)); PC(DiMe(11,5)/20:4(6E,8Z,11Z,14Z)-OH(5S)); PC(DiMe(11,5)/20:4(6Z,8E,10E,14Z)-2OH(5S,12R)); PC(DiMe(11,5)/20:4(7E,9E,11Z,13E)-3OH(5S,6R,15S)); PC(DiMe(11,5)/20:4(8Z,11Z,14Z,17Z)-2OH(5S,6R)); PC(DiMe(11,5)/20:5(5Z,8Z,10E,14Z,17Z)-OH(12)); PC(DiMe(11,5)/20:5(5Z,8Z,11Z,14Z,16E)-OH(18)); PC(DiMe(11,5)/20:5(5Z,8Z,11Z,14Z,16E)-OH(18R)); PC(DiMe(11,5)/20:5(6E,8Z,11Z,14Z,17Z)-OH(5)); PC(DiMe(11,5)/20:5(7Z,9Z,11E,13E,17Z)-3OH(5,6,15)); PC(DiMe(11,5)/22:5(4Z,7Z,10Z,13Z,19Z)-O(16,17)); PC(DiMe(11,5)/22:6(4Z,7Z,10Z,12E,16Z,19Z)-OH(14)); PC(DiMe(11,5)/22:6(4Z,7Z,10Z,13E,15E,19Z)-OH(17)); PC(DiMe(11,5)/22:6(4Z,7Z,11E,13Z,15E,19Z)-2OH(10S,17)); PC(DiMe(11,5)/22:6(4Z,8Z,10Z,13Z,16Z,19Z)-OH(7)); PC(DiMe(11,5)/22:6(5Z,7Z,10Z,13Z,16Z,19Z)-OH(4)); PC(DiMe(11,5)/22:6(5Z,8E,10Z,13Z,15E,19Z)-2OH(7S, 17S)); PC(DiMe(11,5)/5-iso PGF2VI); PC(DiMe(11,5)/6 keto-PGF1alpha); PC(DiMe(11,5)/DiMe(11,3)); PC(DiMe(11,5)/DiMe(11,5)); PC(DiMe(11,5)/DiMe(13,5)); PC(DiMe(11,5)/DiMe(9,3)); PC(DiMe(11,5)/DiMe(9,5)); PC(DiMe(11,5)/LTE4); PC(DiMe(11,5)/MonoMe(11,3)); PC(DiMe(11,5)/MonoMe(11,5)); PC(DiMe(11,5)/MonoMe(13,5)); PC(DiMe(11,5)/MonoMe(9,5)); PC(DiMe(11,5)/PGD1); PC(DiMe(11,5)/PGD2); PC(DiMe(11,5)/PGE1); PC(DiMe(11,5)/PGE2); PC(DiMe(11,5)/PGF1alpha); PC(DiMe(11,5)/PGF2alpha); PC(DiMe(11,5)/PGJ2); PC(DiMe(11,5)/TXB2); PC(DiMe(13,5)/18:1(12Z)-2OH(9,10)); PC(DiMe(13,5)/18:1(12Z)-O(9S,10R)); PC(DiMe(13,5)/18:1(9Z)-O(12,13)); PC(DiMe(13,5)/18:2(10E,12Z)+=O(9)); PC(DiMe(13,5)/18:2(9Z,11E)+=O(13)); PC(DiMe(13,5)/18:3(10,12,15)-OH(9)); PC(DiMe(13,5)/18:3(9,11,15)-OH(13)); PC(DiMe(13,5)/20:3(5Z,11Z,14Z)-O(8,9)); PC(DiMe(13,5)/20:3(5Z,8Z,11Z)-O(14R,15S)); PC(DiMe(13,5)/20:3(5Z,8Z,14Z)-O(11S,12R)); PC(DiMe(13,5)/20:3(6,8,11)-OH(5)); PC(DiMe(13,5)/20:3(8Z,11Z,14Z)-2OH(5,6)); PC(DiMe(13,5)/20:3(8Z,11Z,14Z)-O(5,6)); PC(DiMe(13,5)/20:4(5E,8Z,12Z,14Z)-OH(11R)); PC(DiMe(13,5)/20:4(5Z,7E,11Z,14Z)-OH(9)); PC(DiMe(13,5)/20:4(5Z,8Z,10E,14Z)-OH(12S)); PC(DiMe(13,5)/20:4(5Z,8Z,11Z,13E)+=O(15)); PC(DiMe(13,5)/20:4(5Z,8Z,11Z,13E)-OH(15S)); PC(DiMe(13,5)/20:4(5Z,8Z,11Z,14Z)-OH(16R)); PC(DiMe(13,5)/20:4(5Z,8Z,11Z,14Z)-OH(17)); PC(DiMe(13,5)/20:4(5Z,8Z,11Z,14Z)-OH(18R)); PC(DiMe(13,5)/20:4(5Z,8Z,11Z,14Z)-OH(19S)); PC(DiMe(13,5)/20:4(5Z,8Z,11Z,14Z)-OH(20)); PC(DiMe(13,5)/20:4(6E,8Z,11Z,13E)-2OH(5S,15S)); PC(DiMe(13,5)/20:4(6E,8Z,11Z,14Z)+=O(5)); PC(DiMe(13,5)/20:4(6E,8Z,11Z,14Z)-OH(5S)); PC(DiMe(13,5)/20:4(6Z,8E,10E,14Z)-2OH(5S,12R)); PC(DiMe(13,5)/20:4(7E,9E,11Z,13E)-3OH(5S,6R,15S)); PC(DiMe(13,5)/20:4(8Z,11Z,14Z,17Z)-2OH(5S,6R)); PC(DiMe(13,5)/20:5(5Z,8Z,10E,14Z,17Z)-OH(12)); PC(DiMe(13,5)/20:5(5Z,8Z,11Z,14Z,16E)-OH(18)); PC(DiMe(13,5)/20:5(5Z,8Z,11Z,14Z,16E)-OH(18R)); PC(DiMe(13,5)/20:5(6E,8Z,11Z,14Z,17Z)-OH(5)); PC(DiMe(13,5)/20:5(7Z,9Z,11E,13E,17Z)-3OH(5,6,15)); PC(DiMe(13,5)/22:5(4Z,7Z,10Z,13Z,19Z)-O(16,17)); PC(DiMe(13,5)/22:6(4Z,7Z,10Z,12E,16Z,19Z)-OH(14)); PC(DiMe(13,5)/22:6(4Z,7Z,10Z,13E,15E,19Z)-OH(17)); PC(DiMe(13,5)/22:6(4Z,7Z,11E,13Z,15E,19Z)-2OH(10S,17)); PC(DiMe(13,5)/22:6(4Z,8Z,10Z,13Z,16Z,19Z)-OH(7)); PC(DiMe(13,5)/22:6(5Z,7Z,10Z,13Z,16Z,19Z)-OH(4)); PC(DiMe(13,5)/22:6(5Z,8E,10Z,13Z,15E,19Z)-2OH(7S, 17S)); PC(DiMe(13,5)/5-iso PGF2VI); PC(DiMe(13,5)/6 keto-PGF1alpha); PC(DiMe(13,5)/DiMe(11,3)); PC(DiMe(13,5)/DiMe(11,5)); PC(DiMe(13,5)/DiMe(13,5)); PC(DiMe(13,5)/DiMe(9,3)); PC(DiMe(13,5)/DiMe(9,5)); PC(DiMe(13,5)/LTE4); PC(DiMe(13,5)/MonoMe(11,3)); PC(DiMe(13,5)/MonoMe(11,5)); PC(DiMe(13,5)/MonoMe(13,5)); PC(DiMe(13,5)/MonoMe(9,5)); PC(DiMe(13,5)/PGD1); PC(DiMe(13,5)/PGD2); PC(DiMe(13,5)/PGE1); PC(DiMe(13,5)/PGE2); PC(DiMe(13,5)/PGF1alpha); PC(DiMe(13,5)/PGF2alpha); PC(DiMe(13,5)/PGJ2); PC(DiMe(13,5)/TXB2); PC(DiMe(9,3)/18:1(12Z)-2OH(9,10)); PC(DiMe(9,3)/18:1(12Z)-O(9S,10R)); PC(DiMe(9,3)/18:1(9Z)-O(12,13)); PC(DiMe(9,3)/18:2(10E,12Z)+=O(9)); PC(DiMe(9,3)/18:2(9Z,11E)+=O(13)); PC(DiMe(9,3)/18:3(10,12,15)-OH(9)); PC(DiMe(9,3)/18:3(9,11,15)-OH(13)); PC(DiMe(9,3)/20:3(5Z,11Z,14Z)-O(8,9)); PC(DiMe(9,3)/20:3(5Z,8Z,11Z)-O(14R,15S)); PC(DiMe(9,3)/20:3(5Z,8Z,14Z)-O(11S,12R)); PC(DiMe(9,3)/20:3(6,8,11)-OH(5)); PC(DiMe(9,3)/20:3(8Z,11Z,14Z)-2OH(5,6)); PC(DiMe(9,3)/20:3(8Z,11Z,14Z)-O(5,6)); PC(DiMe(9,3)/20:4(5E,8Z,12Z,14Z)-OH(11R)); PC(DiMe(9,3)/20:4(5Z,7E,11Z,14Z)-OH(9)); PC(DiMe(9,3)/20:4(5Z,8Z,10E,14Z)-OH(12S)); PC(DiMe(9,3)/20:4(5Z,8Z,11Z,13E)+=O(15)); PC(DiMe(9,3)/20:4(5Z,8Z,11Z,13E)-OH(15S)); PC(DiMe(9,3)/20:4(5Z,8Z,11Z,14Z)-OH(16R)); PC(DiMe(9,3)/20:4(5Z,8Z,11Z,14Z)-OH(17)); PC(DiMe(9,3)/20:4(5Z,8Z,11Z,14Z)-OH(18R)); PC(DiMe(9,3)/20:4(5Z,8Z,11Z,14Z)-OH(19S)); PC(DiMe(9,3)/20:4(5Z,8Z,11Z,14Z)-OH(20)); PC(DiMe(9,3)/20:4(6E,8Z,11Z,13E)-2OH(5S,15S)); PC(DiMe(9,3)/20:4(6E,8Z,11Z,14Z)+=O(5)); PC(DiMe(9,3)/20:4(6E,8Z,11Z,14Z)-OH(5S)); PC(DiMe(9,3)/20:4(6Z,8E,10E,14Z)-2OH(5S,12R)); PC(DiMe(9,3)/20:4(7E,9E,11Z,13E)-3OH(5S,6R,15S)); PC(DiMe(9,3)/20:4(8Z,11Z,14Z,17Z)-2OH(5S,6R)); PC(DiMe(9,3)/20:5(5Z,8Z,10E,14Z,17Z)-OH(12)); PC(DiMe(9,3)/20:5(5Z,8Z,11Z,14Z,16E)-OH(18)); PC(DiMe(9,3)/20:5(5Z,8Z,11Z,14Z,16E)-OH(18R)); PC(DiMe(9,3)/20:5(6E,8Z,11Z,14Z,17Z)-OH(5)); PC(DiMe(9,3)/20:5(7Z,9Z,11E,13E,17Z)-3OH(5,6,15)); PC(DiMe(9,3)/22:5(4Z,7Z,10Z,13Z,19Z)-O(16,17)); PC(DiMe(9,3)/22:6(4Z,7Z,10Z,12E,16Z,19Z)-OH(14)); PC(DiMe(9,3)/22:6(4Z,7Z,10Z,13E,15E,19Z)-OH(17)); PC(DiMe(9,3)/22:6(4Z,7Z,11E,13Z,15E,19Z)-2OH(10S,17)); PC(DiMe(9,3)/22:6(4Z,8Z,10Z,13Z,16Z,19Z)-OH(7)); PC(DiMe(9,3)/22:6(5Z,7Z,10Z,13Z,16Z,19Z)-OH(4)); PC(DiMe(9,3)/22:6(5Z,8E,10Z,13Z,15E,19Z)-2OH(7S, 17S)); PC(DiMe(9,3)/5-iso PGF2VI); PC(DiMe(9,3)/6 keto-PGF1alpha); PC(DiMe(9,3)/DiMe(11,3)); PC(DiMe(9,3)/DiMe(11,5)); PC(DiMe(9,3)/DiMe(13,5)); PC(DiMe(9,3)/DiMe(9,3)); PC(DiMe(9,3)/DiMe(9,5)); PC(DiMe(9,3)/LTE4); PC(DiMe(9,3)/MonoMe(11,3)); PC(DiMe(9,3)/MonoMe(11,5)); PC(DiMe(9,3)/MonoMe(13,5)); PC(DiMe(9,3)/MonoMe(9,5)); PC(DiMe(9,3)/PGD1); PC(DiMe(9,3)/PGD2); PC(DiMe(9,3)/PGE1); PC(DiMe(9,3)/PGE2); PC(DiMe(9,3)/PGF1alpha); PC(DiMe(9,3)/PGF2alpha); PC(DiMe(9,3)/PGJ2); PC(DiMe(9,3)/TXB2); PC(DiMe(9,5)/18:1(12Z)-2OH(9,10)); PC(DiMe(9,5)/18:1(12Z)-O(9S,10R)); PC(DiMe(9,5)/18:1(9Z)-O(12,13)); PC(DiMe(9,5)/18:2(10E,12Z)+=O(9)); PC(DiMe(9,5)/18:2(9Z,11E)+=O(13)); PC(DiMe(9,5)/18:3(10,12,15)-OH(9)); PC(DiMe(9,5)/18:3(9,11,15)-OH(13)); PC(DiMe(9,5)/20:3(5Z,11Z,14Z)-O(8,9)); PC(DiMe(9,5)/20:3(5Z,8Z,11Z)-O(14R,15S)); PC(DiMe(9,5)/20:3(5Z,8Z,14Z)-O(11S,12R)); PC(DiMe(9,5)/20:3(6,8,11)-OH(5)); PC(DiMe(9,5)/20:3(8Z,11Z,14Z)-2OH(5,6)); PC(DiMe(9,5)/20:3(8Z,11Z,14Z)-O(5,6)); PC(DiMe(9,5)/20:4(5E,8Z,12Z,14Z)-OH(11R)); PC(DiMe(9,5)/20:4(5Z,7E,11Z,14Z)-OH(9)); PC(DiMe(9,5)/20:4(5Z,8Z,10E,14Z)-OH(12S)); PC(DiMe(9,5)/20:4(5Z,8Z,11Z,13E)+=O(15)); PC(DiMe(9,5)/20:4(5Z,8Z,11Z,13E)-OH(15S)); PC(DiMe(9,5)/20:4(5Z,8Z,11Z,14Z)-OH(16R)); PC(DiMe(9,5)/20:4(5Z,8Z,11Z,14Z)-OH(17)); PC(DiMe(9,5)/20:4(5Z,8Z,11Z,14Z)-OH(18R)); PC(DiMe(9,5)/20:4(5Z,8Z,11Z,14Z)-OH(19S)); PC(DiMe(9,5)/20:4(5Z,8Z,11Z,14Z)-OH(20)); PC(DiMe(9,5)/20:4(6E,8Z,11Z,13E)-2OH(5S,15S)); PC(DiMe(9,5)/20:4(6E,8Z,11Z,14Z)+=O(5)); PC(DiMe(9,5)/20:4(6E,8Z,11Z,14Z)-OH(5S)); PC(DiMe(9,5)/20:4(6Z,8E,10E,14Z)-2OH(5S,12R)); PC(DiMe(9,5)/20:4(7E,9E,11Z,13E)-3OH(5S,6R,15S)); PC(DiMe(9,5)/20:4(8Z,11Z,14Z,17Z)-2OH(5S,6R)); PC(DiMe(9,5)/20:5(5Z,8Z,10E,14Z,17Z)-OH(12)); PC(DiMe(9,5)/20:5(5Z,8Z,11Z,14Z,16E)-OH(18)); PC(DiMe(9,5)/20:5(5Z,8Z,11Z,14Z,16E)-OH(18R)); PC(DiMe(9,5)/20:5(6E,8Z,11Z,14Z,17Z)-OH(5)); PC(DiMe(9,5)/20:5(7Z,9Z,11E,13E,17Z)-3OH(5,6,15)); PC(DiMe(9,5)/22:5(4Z,7Z,10Z,13Z,19Z)-O(16,17)); PC(DiMe(9,5)/22:6(4Z,7Z,10Z,12E,16Z,19Z)-OH(14)); PC(DiMe(9,5)/22:6(4Z,7Z,10Z,13E,15E,19Z)-OH(17)); PC(DiMe(9,5)/22:6(4Z,7Z,11E,13Z,15E,19Z)-2OH(10S,17)); PC(DiMe(9,5)/22:6(4Z,8Z,10Z,13Z,16Z,19Z)-OH(7)); PC(DiMe(9,5)/22:6(5Z,7Z,10Z,13Z,16Z,19Z)-OH(4)); PC(DiMe(9,5)/22:6(5Z,8E,10Z,13Z,15E,19Z)-2OH(7S, 17S)); PC(DiMe(9,5)/5-iso PGF2VI); PC(DiMe(9,5)/6 keto-PGF1alpha); PC(DiMe(9,5)/DiMe(11,3)); PC(DiMe(9,5)/DiMe(11,5)); PC(DiMe(9,5)/DiMe(13,5)); PC(DiMe(9,5)/DiMe(9,3)); PC(DiMe(9,5)/DiMe(9,5)); PC(DiMe(9,5)/LTE4); PC(DiMe(9,5)/MonoMe(11,3)); PC(DiMe(9,5)/MonoMe(11,5)); PC(DiMe(9,5)/MonoMe(13,5)); PC(DiMe(9,5)/MonoMe(9,5)); PC(DiMe(9,5)/PGD1); PC(DiMe(9,5)/PGD2); PC(DiMe(9,5)/PGE1); PC(DiMe(9,5)/PGE2); PC(DiMe(9,5)/PGF1alpha); PC(DiMe(9,5)/PGF2alpha); PC(DiMe(9,5)/PGJ2); PC(DiMe(9,5)/TXB2); PC(LTE4/14:0); PC(LTE4/14:1(9Z)); PC(LTE4/15:0); PC(LTE4/16:0); PC(LTE4/16:1(9Z)); PC(LTE4/17:0); PC(LTE4/18:0); PC(LTE4/18:1(11Z)); PC(LTE4/18:1(9Z)); PC(LTE4/18:2(9Z,12Z)); PC(LTE4/18:3(6Z,9Z,12Z)); PC(LTE4/18:3(9Z,12Z,15Z)); PC(LTE4/18:4(6Z,9Z,12Z,15Z)); PC(LTE4/20:0); PC(LTE4/20:1(11Z)); PC(LTE4/20:2(11Z,14Z)); PC(LTE4/20:3(5Z,8Z,11Z)); PC(LTE4/20:3(8Z,11Z,14Z)); PC(LTE4/20:4(5Z,8Z,11Z,14Z)); PC(LTE4/20:4(8Z,11Z,14Z,17Z)); PC(LTE4/20:5(5Z,8Z,11Z,14Z,17Z)); PC(LTE4/22:0); PC(LTE4/22:1(13Z)); PC(LTE4/22:2(13Z,16Z)); PC(LTE4/22:3(10Z,13Z,16Z)); PC(LTE4/22:4(7Z,10Z,13Z,16Z)); PC(LTE4/22:5(4Z,7Z,10Z,13Z,16Z)); PC(LTE4/22:5(7Z,10Z,13Z,16Z,19Z)); PC(LTE4/22:6(4Z,7Z,10Z,13Z,16Z,19Z)); PC(LTE4/24:0); PC(LTE4/24:1(15Z)); PC(LTE4/2:0); PC(LTE4/DiMe(11,3)); PC(LTE4/DiMe(11,5)); PC(LTE4/DiMe(13,5)); PC(LTE4/DiMe(9,3)); PC(LTE4/DiMe(9,5)); PC(LTE4/P-16:0); PC(LTE4/P-18:0); PC(LTE4/P-18:1(11Z)); PC(LTE4/P-18:1(9Z)); PC(MonoMe(11,3)/DiMe(11,3)); PC(MonoMe(11,3)/DiMe(11,5)); PC(MonoMe(11,3)/DiMe(13,5)); PC(MonoMe(11,3)/DiMe(9,3)); PC(MonoMe(11,3)/DiMe(9,5)); PC(MonoMe(11,3)/MonoMe(11,3)); PC(MonoMe(11,3)/MonoMe(11,5)); PC(MonoMe(11,3)/MonoMe(13,5)); PC(MonoMe(11,3)/MonoMe(9,5)); PC(MonoMe(11,5)/DiMe(11,3)); PC(MonoMe(11,5)/DiMe(11,5)); PC(MonoMe(11,5)/DiMe(13,5)); PC(MonoMe(11,5)/DiMe(9,3)); PC(MonoMe(11,5)/DiMe(9,5)); PC(MonoMe(11,5)/MonoMe(11,3)); PC(MonoMe(11,5)/MonoMe(11,5)); PC(MonoMe(11,5)/MonoMe(13,5)); PC(MonoMe(11,5)/MonoMe(9,5)); PC(MonoMe(13,5)/DiMe(11,3)); PC(MonoMe(13,5)/DiMe(11,5)); PC(MonoMe(13,5)/DiMe(13,5)); PC(MonoMe(13,5)/DiMe(9,3)); PC(MonoMe(13,5)/DiMe(9,5)); PC(MonoMe(13,5)/MonoMe(11,3)); PC(MonoMe(13,5)/MonoMe(11,5)); PC(MonoMe(13,5)/MonoMe(13,5)); PC(MonoMe(13,5)/MonoMe(9,5)); PC(MonoMe(9,5)/DiMe(11,3)); PC(MonoMe(9,5)/DiMe(11,5)); PC(MonoMe(9,5)/DiMe(13,5)); PC(MonoMe(9,5)/DiMe(9,3)); PC(MonoMe(9,5)/DiMe(9,5)); PC(MonoMe(9,5)/MonoMe(11,3)); PC(MonoMe(9,5)/MonoMe(11,5)); PC(MonoMe(9,5)/MonoMe(13,5)); PC(MonoMe(9,5)/MonoMe(9,5)); PC(O-16:0/20:3(8Z,11Z,14Z)); PC(O-16:0/20:5(5Z,8Z,11Z,14Z,17Z)); PC(P-16:0/18:1(12Z)-2OH(9,10)); PC(P-16:0/18:1(12Z)-O(9S,10R)); PC(P-16:0/18:1(9Z)-O(12,13)); PC(P-16:0/18:2(10E,12Z)+=O(9)); PC(P-16:0/18:2(9Z,11E)+=O(13)); PC(P-16:0/18:3(10,12,15)-OH(9)); PC(P-16:0/18:3(9,11,15)-OH(13)); PC(P-16:0/20:3(5Z,11Z,14Z)-O(8,9)); PC(P-16:0/20:3(5Z,8Z,11Z)-O(14R,15S)); PC(P-16:0/20:3(5Z,8Z,14Z)-O(11S,12R)); PC(P-16:0/20:3(6,8,11)-OH(5)); PC(P-16:0/20:3(8Z,11Z,14Z)-2OH(5,6)); PC(P-16:0/20:3(8Z,11Z,14Z)-O(5,6)); PC(P-16:0/20:4(5E,8Z,12Z,14Z)-OH(11R)); PC(P-16:0/20:4(5Z,7E,11Z,14Z)-OH(9)); PC(P-16:0/20:4(5Z,8Z,10E,14Z)-OH(12S)); PC(P-16:0/20:4(5Z,8Z,11Z,13E)+=O(15)); PC(P-16:0/20:4(5Z,8Z,11Z,13E)-OH(15S)); PC(P-16:0/20:4(5Z,8Z,11Z,14Z)-OH(16R)); PC(P-16:0/20:4(5Z,8Z,11Z,14Z)-OH(17)); PC(P-16:0/20:4(5Z,8Z,11Z,14Z)-OH(18R)); PC(P-16:0/20:4(5Z,8Z,11Z,14Z)-OH(19S)); PC(P-16:0/20:4(5Z,8Z,11Z,14Z)-OH(20)); PC(P-16:0/20:4(6E,8Z,11Z,13E)-2OH(5S,15S)); PC(P-16:0/20:4(6E,8Z,11Z,14Z)+=O(5)); PC(P-16:0/20:4(6E,8Z,11Z,14Z)-OH(5S)); PC(P-16:0/20:4(6Z,8E,10E,14Z)-2OH(5S,12R)); PC(P-16:0/20:4(7E,9E,11Z,13E)-3OH(5S,6R,15S)); PC(P-16:0/20:4(8Z,11Z,14Z,17Z)-2OH(5S,6R)); PC(P-16:0/20:5(5Z,8Z,10E,14Z,17Z)-OH(12)); PC(P-16:0/20:5(5Z,8Z,11Z,14Z,16E)-OH(18)); PC(P-16:0/20:5(5Z,8Z,11Z,14Z,16E)-OH(18R)); PC(P-16:0/20:5(6E,8Z,11Z,14Z,17Z)-OH(5)); PC(P-16:0/20:5(7Z,9Z,11E,13E,17Z)-3OH(5,6,15)); PC(P-16:0/22:5(4Z,7Z,10Z,13Z,19Z)-O(16,17)); PC(P-16:0/22:6(4Z,7Z,10Z,12E,16Z,19Z)-OH(14)); PC(P-16:0/22:6(4Z,7Z,10Z,13E,15E,19Z)-OH(17)); PC(P-16:0/22:6(4Z,7Z,11E,13Z,15E,19Z)-2OH(10S,17)); PC(P-16:0/22:6(4Z,8Z,10Z,13Z,16Z,19Z)-OH(7)); PC(P-16:0/22:6(5Z,7Z,10Z,13Z,16Z,19Z)-OH(4)); PC(P-16:0/22:6(5Z,8E,10Z,13Z,15E,19Z)-2OH(7S, 17S)); PC(P-16:0/5-iso PGF2VI); PC(P-16:0/6 keto-PGF1alpha); PC(P-16:0/LTE4); PC(P-16:0/PGD1); PC(P-16:0/PGD2); PC(P-16:0/PGE1); PC(P-16:0/PGE2); PC(P-16:0/PGF1alpha); PC(P-16:0/PGF2alpha); PC(P-16:0/PGJ2); PC(P-16:0/TXB2); PC(P-18:0/18:1(12Z)-2OH(9,10)); PC(P-18:0/18:1(12Z)-O(9S,10R)); PC(P-18:0/18:1(9Z)-O(12,13)); PC(P-18:0/18:2(10E,12Z)+=O(9)); PC(P-18:0/18:2(9Z,11E)+=O(13)); PC(P-18:0/18:3(10,12,15)-OH(9)); PC(P-18:0/18:3(9,11,15)-OH(13)); PC(P-18:0/20:3(5Z,11Z,14Z)-O(8,9))